One subsystem of EromaleaeSJ2008 (maureencarey/paradigm), a genome-scale metabolic model of an organism or community that the file does not name: 18 reactions and 8 genes.
The model file names no subsystems; reactions are grouped by the subsystem or pathway that their identifiers have in BiGG, VMH, KEGG or MetaCyc, so a group may be only a fragment of its pathway.

reaction | equation | compartment | EC | gene rule | PMID
Glucosamine-1-phosphate N-acetyltransferase | Acetyl-CoA + D-Glucosamine 1-phosphate => N-Acetyl-D-glucosamine 1-phosphate + CoA + H+ | cytoplasm | 2.3.1.157, 2.3.1.4 | EROM_110560-t26_1-p1 | -
UDP-N-acetylglucosamine diphosphorylase | N-Acetyl-D-glucosamine 1-phosphate + H+ + UTP => Diphosphate + UDP-N-acetyl-D-glucosamine | cytoplasm | 2.7.7.23 | EROM_110560-t26_1-p1 or EROM_111670-t26_1-p1 | -
Mannose-1-phosphate guanylyltransferase (GDP) | GDP + H+ + D-Mannose 1-phosphate => GDP-D-mannose + Phosphate | cytoplasm | 2.7.7.22 | EROM_110560-t26_1-p1 | -
UTP-glucose-1-phosphate uridylyltransferase (irreversible) | D-Glucose 1-phosphate + H+ + UTP => Diphosphate + UDPglucose | cytoplasm | 2.7.7.9, 2.7.7.64 | EROM_110560-t26_1-p1 or EROM_030180-t26_1-p1 | -
Alpha-D-glucose cytidylyltransferase | CTP + D-Glucose 1-phosphate + H+ => CDP-glucose + Diphosphate | cytoplasm | 2.7.7.33 | EROM_110560-t26_1-p1 | -
Glucose-1-phosphate thymidylyltransferase | DTTP + D-Glucose 1-phosphate + H+ => DTDPglucose + Diphosphate | cytoplasm | 2.7.7.24 | EROM_110560-t26_1-p1 | -
Phosphoglucosamine mutase | D-Glucosamine 1-phosphate => D-Glucosamine 6-phosphate | cytoplasm | 5.4.2.10 | EROM_010440-t26_1-p1 or EROM_030240-t26_1-p1 | -
Glutamine-fructose-6-phosphate transaminase | D-Fructose 6-phosphate + L-Glutamine => D-Glucosamine 6-phosphate + L-Glutamate | cytoplasm | 2.6.1.16 | EROM_071220-t26_1-p1 | -
Fatty-acid-CoA ligase (tetradecanoate transport via vectoral Co-A coupling) | ATP [cytoplasm] + CoA [cytoplasm] + H+ [extracellular] + Tetradecanoate (n-C14:0) [extracellular] => AMP [cytoplasm] + H+ [cytoplasm] + Diphosphate [cytoplasm] + Tetradecanoyl-CoA (n-C14:0CoA) [cytoplasm] | several | - | EROM_100770-t26_1-p1 or EROM_100790-t26_1-p1 | -
Fatty-acid-CoA ligase (tetradecenoate transport via vectoral Co-A coupling) | ATP [cytoplasm] + CoA [cytoplasm] + H+ [extracellular] + Tetradecenoate (n-C14:1) [extracellular] => AMP [cytoplasm] + H+ [cytoplasm] + Diphosphate [cytoplasm] + Tetradecenoyl-CoA (n-C14:1CoA) [cytoplasm] | several | - | EROM_100770-t26_1-p1 or EROM_100790-t26_1-p1 | -
Fatty-acid-CoA ligase (hexadecanoate transport via vectoral Co-A coupling) | ATP [cytoplasm] + CoA [cytoplasm] + H+ [extracellular] + Hexadecanoate (n-C16:0) [extracellular] => AMP [cytoplasm] + H+ [cytoplasm] + Palmitoyl-CoA (n-C16:0CoA) [cytoplasm] + Diphosphate [cytoplasm] | several | - | EROM_100770-t26_1-p1 or EROM_100790-t26_1-p1 | -
Fatty-acid-CoA ligase (octadecenoate transport via vectoral Co-A coupling) | ATP [cytoplasm] + CoA [cytoplasm] + H+ [extracellular] + Octadecenoate (n-C18:1) [extracellular] => AMP [cytoplasm] + H+ [cytoplasm] + Octadecenoyl-CoA (n-C18:1CoA) [cytoplasm] + Diphosphate [cytoplasm] | several | - | EROM_100770-t26_1-p1 or EROM_100790-t26_1-p1 | -
Fatty-acid-CoA ligase (hexanoate transport via vectoral Co-A coupling) | ATP [cytoplasm] + CoA [cytoplasm] + H+ [extracellular] + Hexanoate (n-C6:0) [extracellular] => AMP [cytoplasm] + H+ [cytoplasm] + Hexanoyl-CoA (n-C6:0CoA) [cytoplasm] + Diphosphate [cytoplasm] | several | - | EROM_100770-t26_1-p1 or EROM_100790-t26_1-p1 | -
Fatty-acid-CoA ligase (decanoate transport via vectoral Co-A coupling) | ATP [cytoplasm] + CoA [cytoplasm] + Decanoate (n-C10:0) [extracellular] + H+ [extracellular] => AMP [cytoplasm] + Decanoyl-CoA (n-C10:0CoA) [cytoplasm] + H+ [cytoplasm] + Diphosphate [cytoplasm] | several | - | EROM_100770-t26_1-p1 or EROM_100790-t26_1-p1 | -
Fatty-acid-CoA ligase (hexadecenoate transport via vectoral Co-A coupling) | ATP [cytoplasm] + CoA [cytoplasm] + H+ [extracellular] + Hexadecenoate (n-C16:1) [extracellular] => AMP [cytoplasm] + H+ [cytoplasm] + Hexadecenoyl-CoA (n-C16:1CoA) [cytoplasm] + Diphosphate [cytoplasm] | several | - | EROM_100770-t26_1-p1 or EROM_100790-t26_1-p1 | -
Fatty-acid-CoA ligase (octadecanoate transport via vectoral Co-A coupling) | ATP [cytoplasm] + CoA [cytoplasm] + H+ [extracellular] + Octadecanoate (n-C18:0) [extracellular] => AMP [cytoplasm] + H+ [cytoplasm] + Diphosphate [cytoplasm] + Stearoyl-CoA (n-C18:0CoA) [cytoplasm] | several | - | EROM_100770-t26_1-p1 or EROM_100790-t26_1-p1 | -
Fatty-acid-CoA ligase (dodecanoate transport via vectoral Co-A coupling) | ATP [cytoplasm] + CoA [cytoplasm] + Dodecanoate (n-C12:0) [extracellular] + H+ [extracellular] => AMP [cytoplasm] + Dodecanoyl-CoA (n-C12:0CoA) [cytoplasm] + H+ [cytoplasm] + Diphosphate [cytoplasm] | several | - | EROM_100770-t26_1-p1 or EROM_100790-t26_1-p1 | -
Fatty-acid-CoA ligase (octanoate transport via vectoral Co-A coupling) | ATP [cytoplasm] + CoA [cytoplasm] + H+ [extracellular] + Octanoate (n-C8:0) [extracellular] => AMP [cytoplasm] + H+ [cytoplasm] + Octanoyl-CoA (n-C8:0CoA) [cytoplasm] + Diphosphate [cytoplasm] | several | - | EROM_100770-t26_1-p1 or EROM_100790-t26_1-p1 | -

Subsystem: Cell Envelope Biosynthesis